CL_bin_2_pep (JianfengLiu1/Biohydrogen_GEMs_iMeta): Alanine and Aspartate Metabolism
Organism: an organism or community that the file does not name
5 reactions and 7 genes.
The model file names no subsystems; reactions are grouped by the subsystem or pathway that their identifiers have in BiGG, VMH, KEGG or MetaCyc, so a group may be only a fragment of its pathway.

reaction | equation | compartment | EC | gene rule | PMID
Alanine racemase | L-Alanine <=> D-Alanine | cytosol | 5.1.1.1 | CL_bin_2_GM000318 or CL_bin_2_GM001451 | -
L-alanine transaminase | 2-Oxoglutarate + L-Alanine <=> L-Glutamate + Pyruvate | cytosol | 2.6.1.2 | CL_bin_2_GM001106 or CL_bin_2_GM001255 | -
Aspartate transaminase | 2-Oxoglutarate + L-Aspartate <=> L-Glutamate + Oxaloacetate | cytosol | 2.6.1.1 | CL_bin_2_GM001165 | -
E L-alanine-alpha-keto acid aminotransferase | L-Alanine + Oxaloacetate <=> L-Aspartate + Pyruvate | cytosol | 2.6.1.12 | CL_bin_2_GM001625 | -
L-aspartase | L-Aspartate => Fumarate + Ammonium | cytosol | 4.3.1.1 | CL_bin_2_GM000315 | -